Pathway: Lysine degradation - Corynebacterium glutamicum AR1
KEGG pathway cgq00310
Organism: Corynebacterium glutamicum AR1 (Prokaryotes > Bacteria > Actinomycetota > Corynebacterium)
Genes are placed on KEGG's reference pathway by orthology. The organism may not use every step.
Only part of this genome's gene assignments is listed here.
Class: Metabolism > Amino acid metabolism

## Reactions
5-Aminopentanoate <=> 5-Oxopentanoate. 5-Aminopentanoate + 2-Oxoglutarate <=> 5-Oxopentanoate + L-Glutamate (R02274, EC 2.6.1.48). Catalysed by 4-aminobutyrate aminotransferase / (S)-3-amino-2-methylpropionate transaminase / 5-aminovalerate transaminase: CGLAR1_02830.
5-Oxopentanoate <=> Glutarate. 5-Oxopentanoate + NAD+ + H2O <=> Glutarate + NADH + H+ (R02401, EC 1.2.1.20). Catalysed by succinate-semialdehyde dehydrogenase / glutarate-semialdehyde dehydrogenase: CGLAR1_00530, CGLAR1_02835, gabD2 (CGLAR1_13020).
Glutaryl-CoA => Crotonoyl-CoA. Glutaryl-CoA + Electron-transferring flavoprotein <=> Crotonoyl-CoA + Reduced electron-transferring flavoprotein + CO2 (R02488, EC 1.3.8.6). Catalysed by glutaryl-CoA dehydrogenase: CGLAR1_01745.
Acetoacetyl-CoA => Acetyl-CoA. 2 Acetyl-CoA <=> CoA + Acetoacetyl-CoA (R00238, EC 2.3.1.9). Catalysed by acetyl-CoA C-acetyltransferase: CGLAR1_06190, CGLAR1_11305.
Enzyme N6-(dihydrolipoyl)lysine => Enzyme N6-(lipoyl)lysine. Enzyme N6-(dihydrolipoyl)lysine + NAD+ <=> Enzyme N6-(lipoyl)lysine + NADH + H+ (R07618, EC 1.8.1.4). Catalysed by dihydrolipoyl dehydrogenase: CGLAR1_02230.
4-Trimethylammoniobutanal => 4-Trimethylammoniobutanoate. 4-Trimethylammoniobutanal + NAD+ + H2O <=> 4-Trimethylammoniobutanoate + NADH + H+ (R03283, EC 1.2.1.3). Catalysed by aldehyde dehydrogenase (NAD+): CGLAR1_03210, CGLAR1_12810.
